HealthyGEM (ssbio/Alveolar-Macrophage): Exchange/demand reactions (part 3 of 4)
Organism: Homo sapiens
1016 reactions.

561. Exchange of ArgCysGly (MAR10509)
   Arginyl-Cystinyl-Glycine [extracellular] <-> Arginyl-Cystinyl-Glycine [boundary]

562. Exchange of ArgCysSer (MAR10510)
   Arginyl-Cystinyl-Serine [extracellular] <-> Arginyl-Cystinyl-Serine [boundary]

563. Exchange of ArgGluGlu (MAR10511)
   Arginyl-Glutamyl-Glutamate [extracellular] <-> Arginyl-Glutamyl-Glutamate [boundary]

564. Exchange of ArgGluPro (MAR10512)
   Arginyl-Glutamyl-Proline [extracellular] <-> Arginyl-Glutamyl-Proline [boundary]

565. Exchange of ArgGlyGly (MAR10513)
   Arginyl-Glycyl-Glycine [extracellular] <-> Arginyl-Glycyl-Glycine [boundary]

566. Exchange of ArgHisThr (MAR10514)
   Arginyl-Histidyl-Threonine [extracellular] <-> Arginyl-Histidyl-Threonine [boundary]

567. Exchange of ArgLeuPhe (MAR10515)
   Arginyl-Leucyl-Phenylalanine [extracellular] <-> Arginyl-Leucyl-Phenylalanine [boundary]

568. Exchange of ArgLysAsp (MAR10516)
   Arginyl-Lysyl-Aspartate [extracellular] <-> Arginyl-Lysyl-Aspartate [boundary]

569. Exchange of ArgPheArg (MAR10517)
   Arginyl-Phenylalanine-Arginine [extracellular] <-> Arginyl-Phenylalanine-Arginine [boundary]

570. Exchange of ArgProMet (MAR10518)
   Arginyl-Prolyl-Methionine [extracellular] <-> Arginyl-Prolyl-Methionine [boundary]

571. Exchange of ArgProThr (MAR10519)
   Arginyl-Prolyl-Threonine [extracellular] <-> Arginyl-Prolyl-Threonine [boundary]

572. Exchange of ArgSerSer (MAR10520)
   Arginyl-Seryl-Serine [extracellular] <-> Arginyl-Seryl-Serine [boundary]

573. Exchange of ArgTyrVal (MAR10521)
   Arginyl-Tyrosyl-Valine [extracellular] <-> Arginyl-Tyrosyl-Valine [boundary]

574. Exchange of ArgValCys (MAR10522)
   Arginyl-Valyl-Cysteine [extracellular] <-> Arginyl-Valyl-Cysteine [boundary]

575. Exchange of ArgValTrp (MAR10523)
   Arginyl-Valyl-Tryptophan [extracellular] <-> Arginyl-Valyl-Tryptophan [boundary]

576. Exchange of AsnAsnArg (MAR10524)
   Asparaginyl-Asparaginyl-Arginine [extracellular] <-> Asparaginyl-Asparaginyl-Arginine [boundary]

577. Exchange of AsnCysCys (MAR10525)
   Asparaginyl-Cysteinyl-Cysteine [extracellular] <-> Asparaginyl-Cysteinyl-Cysteine [boundary]

578. Exchange of AsnMetPro (MAR10526)
   Asparaginyl-Methionyl-Proline [extracellular] <-> Asparaginyl-Methionyl-Proline [boundary]

579. Exchange of AsnPheAsp (MAR10527)
   Asparaginyl-Phenylalanyl-Aspartate [extracellular] <-> Asparaginyl-Phenylalanyl-Aspartate [boundary]

580. Exchange of AsnPheCys (MAR10528)
   Asparaginyl-Phenylalanyl-Cysteine [extracellular] <-> Asparaginyl-Phenylalanyl-Cysteine [boundary]

581. Exchange of AsnTyrGly (MAR10529)
   Asparaginyl-Tyrosyl-Glycine [extracellular] <-> Asparaginyl-Tyrosyl-Glycine [boundary]

582. Exchange of AsnTyrPhe (MAR10530)
   Asparaginyl-Tyrosyl-Phenylalanine [extracellular] <-> Asparaginyl-Tyrosyl-Phenylalanine [boundary]

583. Exchange of AsnTyrThr (MAR10531)
   Asparaginyl-Tyrosyl-Threonine [extracellular] <-> Asparaginyl-Tyrosyl-Threonine [boundary]

584. Exchange of AspAlaArg (MAR10532)
   Asparaginyl-Alanyl-Arginine [extracellular] <-> Asparaginyl-Alanyl-Arginine [boundary]

585. Exchange of AspAsnGlu (MAR10533)
   Aspartyl-Asparaginyl-Glutamate [extracellular] <-> Aspartyl-Asparaginyl-Glutamate [boundary]

586. Exchange of AspGlu (MAR10534)
   Aspartyl-Glutamate [extracellular] <-> Aspartyl-Glutamate [boundary]

587. Exchange of AspGluPro (MAR10535)
   Aspartyl-Glutamyl-Proline [extracellular] <-> Aspartyl-Glutamyl-Proline [boundary]

588. Exchange of AspGluTrp (MAR10536)
   Aspartyl-Glutamyl-Tryptophan [extracellular] <-> Aspartyl-Glutamyl-Tryptophan [boundary]

589. Exchange of AspHisCys (MAR10537)
   Aspartyl-Histidyl-Cysteine [extracellular] <-> Aspartyl-Histidyl-Cysteine [boundary]

590. Exchange of AspHisPro (MAR10538)
   Aspartyl-Histidyl-Proline [extracellular] <-> Aspartyl-Histidyl-Proline [boundary]

591. Exchange of AspLysGlu (MAR10539)
   Aspartyl-Lysyl-Glutamate [extracellular] <-> Aspartyl-Lysyl-Glutamate [boundary]

592. Exchange of AspLysHis (MAR10540)
   Aspartyl-Lysyl-Histidine [extracellular] <-> Aspartyl-Lysyl-Histidine [boundary]

593. Exchange of AspMetAsp (MAR10541)
   Aspartyl-Methionyl-Aspartate [extracellular] <-> Aspartyl-Methionyl-Aspartate [boundary]

594. Exchange of AspProLys (MAR10542)
   Aspartyl-Prolyl-Lysine [extracellular] <-> Aspartyl-Prolyl-Lysine [boundary]

595. Exchange of AspValAsn (MAR10543)
   Aspartyl-Valyl-Asparagine [extracellular] <-> Aspartyl-Valyl-Asparagine [boundary]

596. Exchange of CysAsnMet (MAR10544)
   Cystyl-Asparaginyl-Methionine [extracellular] <-> Cystyl-Asparaginyl-Methionine [boundary]

597. Exchange of CysAspPhe (MAR10545)
   Cystyl-Aspartyl-Phenylalanine [extracellular] <-> Cystyl-Aspartyl-Phenylalanine [boundary]

598. Exchange of CysCys (MAR10546)
   Cystyl-Cysteine [extracellular] <-> Cystyl-Cysteine [boundary]

599. Exchange of CysGlnMet (MAR10547)
   Cystyl-Glutaminyl-Methionine [extracellular] <-> Cystyl-Glutaminyl-Methionine [boundary]

600. Exchange of CysGluHis (MAR10548)
   Cystyl-Glutamyl-Histidine [extracellular] <-> Cystyl-Glutamyl-Histidine [boundary]

601. Exchange of CysGluTrp (MAR10549)
   Cystyl-Glutamyl-Tryptophan [extracellular] <-> Cystyl-Glutamyl-Tryptophan [boundary]

602. Exchange of CysLeuThr (MAR10550)
   Cystyl-Leucyl-Threonine [extracellular] <-> Cystyl-Leucyl-Threonine [boundary]

603. Exchange of CysSerMet (MAR10551)
   Cystyl-Seryl-Methionine [extracellular] <-> Cystyl-Seryl-Methionine [boundary]

604. Exchange of CysTyrAsn (MAR10552)
   Cystyl-Tyrosyl-Asparagine [extracellular] <-> Cystyl-Tyrosyl-Asparagine [boundary]

605. Exchange of GlnAsnGln (MAR10553)
   Glutaminyl-Asparaginyl-Glutamine [extracellular] <-> Glutaminyl-Asparaginyl-Glutamine [boundary]

606. Exchange of GlnHisHis (MAR10554)
   Glutaminyl-Histidyl-Histidine [extracellular] <-> Glutaminyl-Histidyl-Histidine [boundary]

607. Exchange of GlnHisLys (MAR10555)
   Glutaminyl-Histidyl-Lysine [extracellular] <-> Glutaminyl-Histidyl-Lysine [boundary]

608. Exchange of GlnLysLys (MAR10556)
   Glutaminyl-Lysyl-Lysine [extracellular] <-> Glutaminyl-Lysyl-Lysine [boundary]

609. Exchange of GlnLysTrp (MAR10557)
   Glutaminyl-Lysyl-Tryptophan [extracellular] <-> Glutaminyl-Lysyl-Tryptophan [boundary]

610. Exchange of GlnProGlu (MAR10558)
   Glutaminyl-Prolyl-Glutamate [extracellular] <-> Glutaminyl-Prolyl-Glutamate [boundary]

611. Exchange of GlnTrpGlu (MAR10559)
   Glutaminyl-Tryptophanyl-Glutamate [extracellular] <-> Glutaminyl-Tryptophanyl-Glutamate [boundary]

612. Exchange of GlnTyrLeu (MAR10560)
   Glutaminyl-Tyrosyl-Leucine [extracellular] <-> Glutaminyl-Tyrosyl-Leucine [boundary]

613. Exchange of GluArgLeu (MAR10561)
   Glutaminyl-Arginyl-Leucine [extracellular] <-> Glutaminyl-Arginyl-Leucine [boundary]

614. Exchange of GluAsnLeu (MAR10562)
   Glutaminyl-Asparaginyl-Leucine [extracellular] <-> Glutaminyl-Asparaginyl-Leucine [boundary]

615. Exchange of GluGlu (MAR10563)
   Glutamyl-Glutamate [extracellular] <-> Glutamyl-Glutamate [boundary]

616. Exchange of GluIleLys (MAR10564)
   Glutamyl-Isoleucyl-Lysine [extracellular] <-> Glutamyl-Isoleucyl-Lysine [boundary]

617. Exchange of GluLeu (MAR10565)
   Glutamyl-Leucine [extracellular] <-> Glutamyl-Leucine [boundary]

618. Exchange of GluMet (MAR10566)
   Glutamyl-Methionine [extracellular] <-> Glutamyl-Methionine [boundary]

619. Exchange of GluMetHis (MAR10567)
   Glutamyl-Methioninyl-Histidine [extracellular] <-> Glutamyl-Methioninyl-Histidine [boundary]

620. Exchange of GluThr (MAR10568)
   Glutamyl-Threonine [extracellular] <-> Glutamyl-Threonine [boundary]

621. Exchange of GluThrLys (MAR10569)
   Glutamyl-Threonyl-Lysine [extracellular] <-> Glutamyl-Threonyl-Lysine [boundary]

622. Exchange of GluTrpAla (MAR10570)
   Glutamyl-Tryptophanyl-Alanine [extracellular] <-> Glutamyl-Tryptophanyl-Alanine [boundary]

623. Exchange of GlyHisAsn (MAR10571)
   Glycyl-Histidyl-Asparagine [extracellular] <-> Glycyl-Histidyl-Asparagine [boundary]

624. Exchange of GlyHisLys (MAR10572)
   Glycyl-Histidyl-Lysine [extracellular] <-> Glycyl-Histidyl-Lysine [boundary]

625. Exchange of GlyLysCys (MAR10573)
   Glycyl-Lysyl-Cysteine [extracellular] <-> Glycyl-Lysyl-Cysteine [boundary]

626. Exchange of GlyLysPhe (MAR10574)
   Glycyl-Lysyl-Phenylalanine [extracellular] <-> Glycyl-Lysyl-Phenylalanine [boundary]

627. Exchange of GlyTyrLys (MAR10575)
   Glycyl-Tyrosyl-Lysine [extracellular] <-> Glycyl-Tyrosyl-Lysine [boundary]

628. Exchange of GlyValHis (MAR10576)
   Glycyl-Valyl-Histidine [extracellular] <-> Glycyl-Valyl-Histidine [boundary]

629. Exchange of HisArgCys (MAR10577)
   Histidyl-Arginyl-Cysteine [extracellular] <-> Histidyl-Arginyl-Cysteine [boundary]

630. Exchange of HisArgSer (MAR10578)
   Histidyl-Arginyl-Serine [extracellular] <-> Histidyl-Arginyl-Serine [boundary]

631. Exchange of HisAsp (MAR10579)
   Histidyl-Aspartate [extracellular] <-> Histidyl-Aspartate [boundary]

632. Exchange of HisCysCys (MAR10580)
   Histidyl-Cystyl-Cysteine [extracellular] <-> Histidyl-Cystyl-Cysteine [boundary]

633. Exchange of HisGlnAla (MAR10581)
   Histidyl-Glutaminyl-Alanine [extracellular] <-> Histidyl-Glutaminyl-Alanine [boundary]

634. Exchange of HisGlu (MAR10582)
   Histidyl-Glutamate [extracellular] <-> Histidyl-Glutamate [boundary]

635. Exchange of HisGluGln (MAR10583)
   Histidyl-Glutamyl-Glutamine [extracellular] <-> Histidyl-Glutamyl-Glutamine [boundary]

636. Exchange of HisGlyLys (MAR10584)
   Histidyl-Lysyl-Lysine [extracellular] <-> Histidyl-Lysyl-Lysine [boundary]

637. Exchange of HisHisLys (MAR10585)
   Histidyl-Histidyl-Lysine [extracellular] <-> Histidyl-Histidyl-Lysine [boundary]

638. Exchange of HisLysAla (MAR10586)
   Histidyl-Lysyl-Alanine [extracellular] <-> Histidyl-Lysyl-Alanine [boundary]

639. Exchange of HisLysGlu (MAR10587)
   Histidyl-Lysyl-Glutamate [extracellular] <-> Histidyl-Lysyl-Glutamate [boundary]

640. Exchange of HisLysIle (MAR10588)
   Histidyl-Lysyl-Isoleucine [extracellular] <-> Histidyl-Lysyl-Isoleucine [boundary]

641. Exchange of HisLysThr (MAR10589)
   Histidyl-Lysyl-Threonine [extracellular] <-> Histidyl-Lysyl-Threonine [boundary]

642. Exchange of HisLysVal (MAR10590)
   Histidyl-Lysyl-Valine [extracellular] <-> Histidyl-Lysyl-Valine [boundary]

643. Exchange of HisMet (MAR10591)
   Histidyl-Methionine [extracellular] <-> Histidyl-Methionine [boundary]

644. Exchange of HisMetGln (MAR10592)
   Histidyl-Methionyl-Glutamine [extracellular] <-> Histidyl-Methionyl-Glutamine [boundary]

645. Exchange of HisPheArg (MAR10593)
   Histidyl-Phenylalanyl-Arginine [extracellular] <-> Histidyl-Phenylalanyl-Arginine [boundary]

646. Exchange of HisProLys (MAR10594)
   Histidyl-Prolyl-Lysine [extracellular] <-> Histidyl-Prolyl-Lysine [boundary]

647. Exchange of HisTrpHis (MAR10595)
   Histidyl-Tryptophanyl-Histidine [extracellular] <-> Histidyl-Tryptophanyl-Histidine [boundary]

648. Exchange of IleArgIle (MAR10596)
   Isoleucyl-Arginyl-Isoleucine [extracellular] <-> Isoleucyl-Arginyl-Isoleucine [boundary]

649. Exchange of IleAsnHis (MAR10597)
   Isoleucyl-Asparaginyl-Histidine [extracellular] <-> Isoleucyl-Asparaginyl-Histidine [boundary]

650. Exchange of IleAsp (MAR10598)
   Isolecyl-Aspartate [extracellular] <-> Isolecyl-Aspartate [boundary]

651. Exchange of IleGlnGlu (MAR10599)
   Isolecyl-Glutaminyl-Glutamate [extracellular] <-> Isolecyl-Glutaminyl-Glutamate [boundary]

652. Exchange of IleGlyArg (MAR10600)
   Isolecyl-Glycyl-Arginine [extracellular] <-> Isolecyl-Glycyl-Arginine [boundary]

653. Exchange of IleProLys (MAR10601)
   Isolecyl-Prolyl-Lysine [extracellular] <-> Isolecyl-Prolyl-Lysine [boundary]

654. Exchange of IleSerArg (MAR10602)
   Isolecyl-Seryl-Arginine [extracellular] <-> Isolecyl-Seryl-Arginine [boundary]

655. Exchange of IleTrpTyr (MAR10603)
   Isolecyl-Tryptophanyl-Tyrosine [extracellular] <-> Isolecyl-Tryptophanyl-Tyrosine [boundary]

656. Exchange of LeuAlaArg (MAR10604)
   Leucyl-Alanyl-Arginine [extracellular] <-> Leucyl-Alanyl-Arginine [boundary]

657. Exchange of LeuAsnAsp (MAR10605)
   Leucyl-Asparaginyl-Aspartate [extracellular] <-> Leucyl-Asparaginyl-Aspartate [boundary]

658. Exchange of LeuAspLys (MAR10606)
   Leucyl-Aspartyl-Lysine [extracellular] <-> Leucyl-Aspartyl-Lysine [boundary]

659. Exchange of LeuLeuTrp (MAR10607)
   Leucyl-Leucyl-Tryptophan [extracellular] <-> Leucyl-Leucyl-Tryptophan [boundary]

660. Exchange of LeuPro (MAR10608)
   Leucyl-Proline [extracellular] <-> Leucyl-Proline [boundary]

661. Exchange of LeuProArg (MAR10609)
   Leucyl-Prolyl-Arginine [extracellular] <-> Leucyl-Prolyl-Arginine [boundary]

662. Exchange of LeuSerTrp (MAR10610)
   Leucyl-Seryl-Tryptophan [extracellular] <-> Leucyl-Seryl-Tryptophan [boundary]

663. Exchange of LeuTrp (MAR10611)
   Leucyl-Tryptophan [extracellular] <-> Leucyl-Tryptophan [boundary]

664. Exchange of LeuTrpArg (MAR10612)
   Leucyl-Tryptophanyl-Arginine [extracellular] <-> Leucyl-Tryptophanyl-Arginine [boundary]

665. Exchange of LeuTyrTyr (MAR10613)
   Leucyl-Tyrosyl-Tyrosine [extracellular] <-> Leucyl-Tyrosyl-Tyrosine [boundary]

666. Exchange of LeuVal (MAR10614)
   Leucyl-Valine [extracellular] <-> Leucyl-Valine [boundary]

667. Exchange of LysArgLeu (MAR10615)
   Lysyl-Arginyl-Leucine [extracellular] <-> Lysyl-Arginyl-Leucine [boundary]

668. Exchange of LysCysHis (MAR10616)
   Lysyl-Cysteinyl-Histidine [extracellular] <-> Lysyl-Cysteinyl-Histidine [boundary]

669. Exchange of LysGlnPhe (MAR10617)
   Lysyl-Glutaminyl-Phenylalanine [extracellular] <-> Lysyl-Glutaminyl-Phenylalanine [boundary]

670. Exchange of LysGluGlu (MAR10618)
   Lysyl-Glutamyl-Glutamate [extracellular] <-> Lysyl-Glutamyl-Glutamate [boundary]

671. Exchange of LysLysLys (MAR10619)
   Lysyl-Lysyl-Lysine [extracellular] <-> Lysyl-Lysyl-Lysine [boundary]

672. Exchange of LysPheIle (MAR10620)
   Lysyl-Phenylalanyl-Isoleucine [extracellular] <-> Lysyl-Phenylalanyl-Isoleucine [boundary]

673. Exchange of LysTrpArg (MAR10621)
   Lysyl-Tryptophanyl-Arginine [extracellular] <-> Lysyl-Tryptophanyl-Arginine [boundary]

674. Exchange of LysTyrIle (MAR10622)
   Lysyl-Tyrosyl-Isoleucine [extracellular] <-> Lysyl-Tyrosyl-Isoleucine [boundary]

675. Exchange of LysValPhe (MAR10623)
   Lysyl-Valyl-Phenylalanine [extracellular] <-> Lysyl-Valyl-Phenylalanine [boundary]

676. Exchange of LysValTrp (MAR10624)
   Lysyl-Valyl-Tryptophan [extracellular] <-> Lysyl-Valyl-Tryptophan [boundary]

677. Exchange of MetArgLeu (MAR10625)
   Methionyl-Arginyl-Leucine [extracellular] <-> Methionyl-Arginyl-Leucine [boundary]

678. Exchange of MetAsnTyr (MAR10626)
   Methionyl-Asparaginyl-Tyrosine [extracellular] <-> Methionyl-Asparaginyl-Tyrosine [boundary]

679. Exchange of MetGlnTyr (MAR10627)
   Methionyl-Glutaminyl-Tyrosine [extracellular] <-> Methionyl-Glutaminyl-Tyrosine [boundary]

680. Exchange of MetGlyArg (MAR10628)
   Methionyl-Glycyl-Arginine [extracellular] <-> Methionyl-Glycyl-Arginine [boundary]

681. Exchange of MetHisLys (MAR10629)
   Methionyl-Histidyl-Lysine [extracellular] <-> Methionyl-Histidyl-Lysine [boundary]

682. Exchange of MetMetIle (MAR10630)
   Methionyl-Methionyl-Isoleucine [extracellular] <-> Methionyl-Methionyl-Isoleucine [boundary]

683. Exchange of MetPheArg (MAR10631)
   Methionyl-Phenylalanyl-Arginine [extracellular] <-> Methionyl-Phenylalanyl-Arginine [boundary]

684. Exchange of MetTrpPhe (MAR10632)
   Methionyl-Tryptophanyl-Phenylalanine [extracellular] <-> Methionyl-Tryptophanyl-Phenylalanine [boundary]

685. Exchange of PheAsnMet (MAR10633)
   Phenylalanyl-Asparaginyl-Methionine [extracellular] <-> Phenylalanyl-Asparaginyl-Methionine [boundary]

686. Exchange of PheAsp (MAR10634)
   Phenylalanyl-Aspartate [extracellular] <-> Phenylalanyl-Aspartate [boundary]

687. Exchange of PheGlnPhe (MAR10635)
   Phenylalanyl-Glutaminyl-Phenylalanine [extracellular] <-> Phenylalanyl-Glutaminyl-Phenylalanine [boundary]

688. Exchange of PheLeu (MAR10636)
   Phenylalanyl-Leucine [extracellular] <-> Phenylalanyl-Leucine [boundary]

689. Exchange of PheLeuAsp (MAR10637)
   Phenylalanyl-Leucyl-Aspartate [extracellular] <-> Phenylalanyl-Leucyl-Aspartate [boundary]

690. Exchange of PheLeuHis (MAR10638)
   Phenylalanyl-Leucyl-Histidine [extracellular] <-> Phenylalanyl-Leucyl-Histidine [boundary]

691. Exchange of PheLysAla (MAR10639)
   Phenylalanyl-Lysyl-Alanine [extracellular] <-> Phenylalanyl-Lysyl-Alanine [boundary]

692. Exchange of PheLysPro (MAR10640)
   Phenylalanyl-Lysyl-Proline [extracellular] <-> Phenylalanyl-Lysyl-Proline [boundary]

693. Exchange of PhePhe (MAR10641)
   Phenylalanyl-Phenylalanine [extracellular] <-> Phenylalanyl-Phenylalanine [boundary]

694. Exchange of PhePheAsn (MAR10642)
   Phenylalanyl-Phenylalaninyl-Asparagine [extracellular] <-> Phenylalanyl-Phenylalaninyl-Asparagine [boundary]

695. Exchange of PhePheThr (MAR10643)
   Phenylalanyl-Phenylalaninyl-Threonine [extracellular] <-> Phenylalanyl-Phenylalaninyl-Threonine [boundary]

696. Exchange of PheProArg (MAR10644)
   Phenylalanyl-Prolyl-Arginine [extracellular] <-> Phenylalanyl-Prolyl-Arginine [boundary]

697. Exchange of PheSerTrp (MAR10645)
   Phenylalanyl-Seryl-Tryptophan [extracellular] <-> Phenylalanyl-Seryl-Tryptophan [boundary]

698. Exchange of PheThrLys (MAR10646)
   Phenylalanyl-Threonyl-Lysine [extracellular] <-> Phenylalanyl-Threonyl-Lysine [boundary]

699. Exchange of PheTrpLeu (MAR10647)
   Phenylalanyl-Tryptophanyl-Leucine [extracellular] <-> Phenylalanyl-Tryptophanyl-Leucine [boundary]

700. Exchange of PheTyr (MAR10648)
   Phenylalanyl-Tyrosine [extracellular] <-> Phenylalanyl-Tyrosine [boundary]

701. Exchange of PheTyrGln (MAR10649)
   Phenylalanyl-Tyrosinyl-Glutamine [extracellular] <-> Phenylalanyl-Tyrosinyl-Glutamine [boundary]

702. Exchange of PheTyrLys (MAR10650)
   Phenylalanyl-Tyrosinyl-Lysine [extracellular] <-> Phenylalanyl-Tyrosinyl-Lysine [boundary]

703. Exchange of ProArgAsp (MAR10651)
   Prolyl-Arginyl-Aspartate [extracellular] <-> Prolyl-Arginyl-Aspartate [boundary]

704. Exchange of ProArgCys (MAR10652)
   Prolyl-Arginyl-Cysteine [extracellular] <-> Prolyl-Arginyl-Cysteine [boundary]

705. Exchange of ProAsnCys (MAR10653)
   Prolyl-Asparaginyl-Cysteine [extracellular] <-> Prolyl-Asparaginyl-Cysteine [boundary]

706. Exchange of ProCys (MAR10654)
   Prolyl-Cysteine [extracellular] <-> Prolyl-Cysteine [boundary]

707. Exchange of ProGlnPro (MAR10655)
   Prolyl-Glutaminyl-Proline [extracellular] <-> Prolyl-Glutaminyl-Proline [boundary]

708. Exchange of ProGluLys (MAR10656)
   Prolyl-Glutamatsyl-Lysine [extracellular] <-> Prolyl-Glutamatsyl-Lysine [boundary]

709. Exchange of ProHis (MAR10657)
   Prolyl-Histidine [extracellular] <-> Prolyl-Histidine [boundary]

710. Exchange of ProHisTyr (MAR10658)
   Prolyl-Histidyl-Tyrosine [extracellular] <-> Prolyl-Histidyl-Tyrosine [boundary]

711. Exchange of ProLeuArg (MAR10659)
   Prolyl-Leucyl-Arginine [extracellular] <-> Prolyl-Leucyl-Arginine [boundary]

712. Exchange of ProLysPro (MAR10660)
   Prolyl-Lysyl-Proline [extracellular] <-> Prolyl-Lysyl-Proline [boundary]

713. Exchange of ProPhe (MAR10661)
   Prolyl-Phenylalanine [extracellular] <-> Prolyl-Phenylalanine [boundary]

714. Exchange of ProProArg (MAR10662)
   Prolyl-Prolyl-Arginine [extracellular] <-> Prolyl-Prolyl-Arginine [boundary]

715. Exchange of ProProPro (MAR10663)
   Prolyl-Prolyl-Proline [extracellular] <-> Prolyl-Prolyl-Proline [boundary]

716. Exchange of ProTrpLys (MAR10664)
   Prolyl-Tryptophanyl-Lysine [extracellular] <-> Prolyl-Tryptophanyl-Lysine [boundary]

717. Exchange of ProTrpThr (MAR10665)
   Prolyl-Tryptophanyl-Threonine [extracellular] <-> Prolyl-Tryptophanyl-Threonine [boundary]

718. Exchange of ProValGln (MAR10666)
   Prolyl-Valyl-Glutamine [extracellular] <-> Prolyl-Valyl-Glutamine [boundary]

719. Exchange of SerArgAla (MAR10667)
   Seryl-Arginyl-Alanine [extracellular] <-> Seryl-Arginyl-Alanine [boundary]

720. Exchange of SerArgTrp (MAR10668)
   Seryl-Arginyl-Tryptophan [extracellular] <-> Seryl-Arginyl-Tryptophan [boundary]

721. Exchange of SerCysArg (MAR10669)
   Seryl-Cysteinyl-Arginine [extracellular] <-> Seryl-Cysteinyl-Arginine [boundary]

722. Exchange of SerGlyGlu (MAR10670)
   Seryl-Glycyl-Glutamate [extracellular] <-> Seryl-Glycyl-Glutamate [boundary]

723. Exchange of SerLysHis (MAR10671)
   Seryl-Lysyl-Histidine [extracellular] <-> Seryl-Lysyl-Histidine [boundary]

724. Exchange of SerPheLys (MAR10672)
   Seryl-Phenylalanyl-Lysine [extracellular] <-> Seryl-Phenylalanyl-Lysine [boundary]

725. Exchange of SerTrpHis (MAR10673)
   Seryl-Tryptophanyl-Histidine [extracellular] <-> Seryl-Tryptophanyl-Histidine [boundary]

726. Exchange of ThrArgTyr (MAR10674)
   Threonyl-Arginyl-Tyrosine [extracellular] <-> Threonyl-Arginyl-Tyrosine [boundary]

727. Exchange of ThrAsnTyr (MAR10675)
   Threonyl-Asparaginyl-Tyrosine [extracellular] <-> Threonyl-Asparaginyl-Tyrosine [boundary]

728. Exchange of ThrGlnGlu (MAR10676)
   Threonyl-Glutaminyl-Glutamate [extracellular] <-> Threonyl-Glutaminyl-Glutamate [boundary]

729. Exchange of ThrGlnTyr (MAR10677)
   Threonyl-Glutaminyl-Tyrosine [extracellular] <-> Threonyl-Glutaminyl-Tyrosine [boundary]

730. Exchange of ThrHisHis (MAR10678)
   Threonyl-Histidinyl-Histidine [extracellular] <-> Threonyl-Histidinyl-Histidine [boundary]

731. Exchange of ThrIleArg (MAR10679)
   Threonyl-Isoleucyl-Arginine [extracellular] <-> Threonyl-Isoleucyl-Arginine [boundary]

732. Exchange of ThrMetArg (MAR10680)
   Threonyl-Methionyl-Arginine [extracellular] <-> Threonyl-Methionyl-Arginine [boundary]

733. Exchange of ThrPheArg (MAR10681)
   Threonyl-Phenylalanyl-Arginine [extracellular] <-> Threonyl-Phenylalanyl-Arginine [boundary]

734. Exchange of ThrSerArg (MAR10682)
   Threonyl-Seryl-Arginine [extracellular] <-> Threonyl-Seryl-Arginine [boundary]

735. Exchange of ThrThrArg (MAR10683)
   Threonyl-Threonyl-Arginine [extracellular] <-> Threonyl-Threonyl-Arginine [boundary]

736. Exchange of ThrTyrMet (MAR10684)
   Threonyl-Tyrosyl-Methionine [extracellular] <-> Threonyl-Tyrosyl-Methionine [boundary]

737. Exchange of TrpAlaPro (MAR10685)
   Tryptophanyl-Alanyl-Proline [extracellular] <-> Tryptophanyl-Alanyl-Proline [boundary]

738. Exchange of TrpArgAla (MAR10686)
   Tryptophanyl-Arginyl-Alanine [extracellular] <-> Tryptophanyl-Arginyl-Alanine [boundary]

739. Exchange of TrpAspAsp (MAR10687)
   Tryptophanyl-Aspartyl-Aspartate [extracellular] <-> Tryptophanyl-Aspartyl-Aspartate [boundary]

740. Exchange of TrpGlnGln (MAR10688)
   Tryptophanyl-Glutaminyl-Glutamine [extracellular] <-> Tryptophanyl-Glutaminyl-Glutamine [boundary]

741. Exchange of TrpGluGly (MAR10689)
   Tryptophanyl-Glutamyl-Glycine [extracellular] <-> Tryptophanyl-Glutamyl-Glycine [boundary]

742. Exchange of TrpGluLeu (MAR10690)
   Tryptophanyl-Glutamyl-Leucine [extracellular] <-> Tryptophanyl-Glutamyl-Leucine [boundary]

743. Exchange of TrpGluPro (MAR10691)
   Tryptophanyl-Glutamyl-Proline [extracellular] <-> Tryptophanyl-Glutamyl-Proline [boundary]

744. Exchange of TrpGluTyr (MAR10692)
   Tryptophanyl-Glutamyl-Tyrosine [extracellular] <-> Tryptophanyl-Glutamyl-Tyrosine [boundary]

745. Exchange of TrpGlyLeu (MAR10693)
   Tryptophanyl-Glycyl-Leucine [extracellular] <-> Tryptophanyl-Glycyl-Leucine [boundary]

746. Exchange of TrpGlyPhe (MAR10694)
   Tryptophanyl-Glycyl-Phenylalanine [extracellular] <-> Tryptophanyl-Glycyl-Phenylalanine [boundary]

747. Exchange of TrpGlyVal (MAR10695)
   Tryptophanyl-Glycyl-Valine [extracellular] <-> Tryptophanyl-Glycyl-Valine [boundary]

748. Exchange of TrpHisMet (MAR10696)
   Tryptophanyl-Histidyl-Methionine [extracellular] <-> Tryptophanyl-Histidyl-Methionine [boundary]

749. Exchange of TrpIleLys (MAR10697)
   Tryptophanyl-Isoleucyl-Lysine [extracellular] <-> Tryptophanyl-Isoleucyl-Lysine [boundary]

750. Exchange of TrpIleTrp (MAR10698)
   Tryptophanyl-Isoleucyl-Tryptophan [extracellular] <-> Tryptophanyl-Isoleucyl-Tryptophan [boundary]

751. Exchange of TrpLeuVal (MAR10699)
   Tryptophanyl-Leucyl-Valine [extracellular] <-> Tryptophanyl-Leucyl-Valine [boundary]

752. Exchange of TrpLys (MAR10700)
   Tryptophanyl-Lysine [extracellular] <-> Tryptophanyl-Lysine [boundary]

753. Exchange of TrpMetArg (MAR10701)
   Tryptophanyl-Methionyl-Arginine [extracellular] <-> Tryptophanyl-Methionyl-Arginine [boundary]

754. Exchange of TrpMetVal (MAR10702)
   Tryptophanyl-Methionyl-Valine [extracellular] <-> Tryptophanyl-Methionyl-Valine [boundary]

755. Exchange of TrpPhe (MAR10703)
   Tryptophanyl-Phenylalanine [extracellular] <-> Tryptophanyl-Phenylalanine [boundary]

756. Exchange of TrpProGly (MAR10704)
   Tryptophanyl-Prolyl-Glycine [extracellular] <-> Tryptophanyl-Prolyl-Glycine [boundary]

757. Exchange of TrpProLeu (MAR10705)
   Tryptophanyl-Prolyl-Leucine [extracellular] <-> Tryptophanyl-Prolyl-Leucine [boundary]

758. Exchange of TrpProVal (MAR10706)
   Tryptophanyl-Prolyl-Valine [extracellular] <-> Tryptophanyl-Prolyl-Valine [boundary]

759. Exchange of TrpSerTyr (MAR10707)
   Tryptophanyl-Seryl-Tyrosine [extracellular] <-> Tryptophanyl-Seryl-Tyrosine [boundary]

760. Exchange of TrpThrGlu (MAR10708)
   Tryptophanyl-Threonyl-Glutamate [extracellular] <-> Tryptophanyl-Threonyl-Glutamate [boundary]

761. Exchange of TrpThrIle (MAR10709)
   Tryptophanyl-Threonyl-Isoleucine [extracellular] <-> Tryptophanyl-Threonyl-Isoleucine [boundary]

762. Exchange of TrpThrTyr (MAR10710)
   Tryptophanyl-Threonyl-Tyrosine [extracellular] <-> Tryptophanyl-Threonyl-Tyrosine [boundary]

763. Exchange of TrpTyrGln (MAR10711)
   Tryptophanyl-Tyrosyl-Glutamine [extracellular] <-> Tryptophanyl-Tyrosyl-Glutamine [boundary]

764. Exchange of TrpTyrTyr (MAR10712)
   Tryptophanyl-Tyrosyl-Tyrosine [extracellular] <-> Tryptophanyl-Tyrosyl-Tyrosine [boundary]

765. Exchange of TrpValAsp (MAR10713)
   Tryptophanyl-Valyl-Aspartate [extracellular] <-> Tryptophanyl-Valyl-Aspartate [boundary]

766. Exchange of TyrAla (MAR10714)
   Tyrosyl-Alanine [extracellular] <-> Tyrosyl-Alanine [boundary]

767. Exchange of TyrAlaPhe (MAR10715)
   Tyrosyl-Alaninyl-Phenylalanine [extracellular] <-> Tyrosyl-Alaninyl-Phenylalanine [boundary]

768. Exchange of TyrArgGlu (MAR10716)
   Tyrosyl-Arginyl-Glutamate [extracellular] <-> Tyrosyl-Arginyl-Glutamate [boundary]

769. Exchange of TyrArgSer (MAR10717)
   Tyrosyl-Arginyl-Serine [extracellular] <-> Tyrosyl-Arginyl-Serine [boundary]

770. Exchange of TyrAspArg (MAR10718)
   Tyrosyl-Aspartyl-Arginine [extracellular] <-> Tyrosyl-Aspartyl-Arginine [boundary]

771. Exchange of TyrCysGly (MAR10719)
   Tyrosyl-Cysteinyl-Glycine [extracellular] <-> Tyrosyl-Cysteinyl-Glycine [boundary]

772. Exchange of TyrCysThr (MAR10720)
   Tyrosyl-Cysteinyl-Threonine [extracellular] <-> Tyrosyl-Cysteinyl-Threonine [boundary]

773. Exchange of TyrGlu (MAR10721)
   Tyrosyl-Glutamate [extracellular] <-> Tyrosyl-Glutamate [boundary]

774. Exchange of TyrLeuArg (MAR10722)
   Tyrosyl-Leucyl-Arginine [extracellular] <-> Tyrosyl-Leucyl-Arginine [boundary]

775. Exchange of TyrPheTyr (MAR10723)
   Tyrosyl-Phenylalanyl-Tyrosine [extracellular] <-> Tyrosyl-Phenylalanyl-Tyrosine [boundary]

776. Exchange of TyrThr (MAR10724)
   Tyrosyl-Threonine [extracellular] <-> Tyrosyl-Threonine [boundary]

777. Exchange of TyrTrpPhe (MAR10725)
   Tyrosyl-Tryptophanyl-Phenylalanine [extracellular] <-> Tyrosyl-Tryptophanyl-Phenylalanine [boundary]

778. Exchange of TyrTyr (MAR10726)
   Tyrosyl-Tyrosine [extracellular] <-> Tyrosyl-Tyrosine [boundary]

779. Exchange of TyrValMet (MAR10727)
   Tyrosyl-Valyl-Methionine [extracellular] <-> Tyrosyl-Valyl-Methionine [boundary]

780. Exchange of ValArgGly (MAR10728)
   Valyl-Arginyl-Glycine [extracellular] <-> Valyl-Arginyl-Glycine [boundary]

781. Exchange of ValHisAsn (MAR10729)
   Valyl-Histidyl-Asparagine [extracellular] <-> Valyl-Histidyl-Asparagine [boundary]

782. Exchange of ValLeuPhe (MAR10730)
   Valyl-Leucyl-Phenylalanine [extracellular] <-> Valyl-Leucyl-Phenylalanine [boundary]

783. Exchange of ValLysTyr (MAR10731)
   Valyl-Lysyl-Tyrosine [extracellular] <-> Valyl-Lysyl-Tyrosine [boundary]

784. Exchange of ValPheArg (MAR10732)
   Valyl-Phenylalanyl-Arginine [extracellular] <-> Valyl-Phenylalanyl-Arginine [boundary]

785. Exchange of ValProTrp (MAR10733)
   Valyl-Prolyl-Tryptophan [extracellular] <-> Valyl-Prolyl-Tryptophan [boundary]

786. Exchange of ValSerArg (MAR10734)
   Valyl-Seryl-Arginine [extracellular] <-> Valyl-Seryl-Arginine [boundary]

787. Exchange of ValTrpPhe (MAR10735)
   Valyl-Tryptophanyl-Phenylalanine [extracellular] <-> Valyl-Tryptophanyl-Phenylalanine [boundary]

788. Exchange of ValTrpVal (MAR10736)
   Valyl-Tryptophanyl-Valine [extracellular] <-> Valyl-Tryptophanyl-Valine [boundary]

789. Exchange of ValVal (MAR10737)
   Valyl-Valine [extracellular] <-> Valyl-Valine [boundary]

790. Exchange of TrpGlyAsp (MAR10738)
   Tryptophanyl-Glycyl-Aspartate [extracellular] <-> Tryptophanyl-Glycyl-Aspartate [boundary]

791. Exchange of Sphingomyelin (MAR11281)
   SM pool [extracellular] <-> SM pool [boundary]

792. Exchange of N-Acetylgalactosamine (MAR11347)
   N-acetylgalactosamine [extracellular] <-> N-acetylgalactosamine [boundary]

793. Exchange of N-Acetylneuraminate (MAR11348)
   N-acetylneuraminate [extracellular] <-> N-acetylneuraminate [boundary]

794. Exchange of Phosphorylase-Limit Dextrin (MAR11373)
   glycogenin G4G4 [extracellular] <-> glycogenin G4G4 [boundary]

795. Exchange of 3Alpha, 7Alpha-Dihydroxy-5Beta-Cholestanate (MAR11376)
   3alpha,7alpha-dihydroxy-5beta-cholestanate [extracellular] <-> 3alpha,7alpha-dihydroxy-5beta-cholestanate [boundary]

796. Exchange of 3Alpha, 7Alpha, 12Alpha-Trihydroxy-5Beta-Cholestanoate (MAR11379)
   3alpha,7alpha,12alpha-trihydroxy-5beta-cholestanate [extracellular] <-> 3alpha,7alpha,12alpha-trihydroxy-5beta-cholestanate [boundary]

797. Exchange of 5Beta-Cholestane-3Alpha, 7Alpha, 26-Triol (MAR11382)
   5beta-cholestane-3alpha,7alpha,26-triol [extracellular] <-> 5beta-cholestane-3alpha,7alpha,26-triol [boundary]

798. Exchange of 7Alpha-Hydroxycholest-4-En-3-One (MAR11385)
   7alpha-hydroxycholest-4-en-3-one [extracellular] <-> 7alpha-hydroxycholest-4-en-3-one [boundary]